fatty acid beta-oxidation VI (peroxisome) in an organism or community that the file does not name
Subsystem of Mergem of  translated to metanetx (mergem v1.1.0) (natJimenez/eukaryo_methods), a genome-scale metabolic model of an organism or community that the file does not name. It holds 6 reactions and 38 genes.

1. 2,3,4-saturated fatty acyl-CoA synthetase
   a 2,3,4-saturated fatty acid + CoA + ATP -> a 2,3,4-saturated fatty acyl CoA + diphosphate + AMP  (cytosol)
   Genes: gp_EGV__NINE____SEVEN____FOUR____SEVEN____NINE______FOUR____SIX______ONE__ or gp_EGW__ONE____THREE____ZERO____FIVE____EIGHT______FOUR____SIX______ONE__ or gp_EGV__NINE____SEVEN____FOUR____SEVEN____SEVEN______FOUR____SIX______ONE__ or gp_EGW__ZERO____ZERO____ONE____EIGHT____ZERO______FOUR____SIX______ONE__ or gp_EGV__NINE____EIGHT____ONE____THREE____FIVE______FOUR____SIX______ONE__ or gp_EGW__ONE____THREE____EIGHT____ZERO____FIVE______FOUR____SIX______ONE__ or gp_EGW__ZERO____SIX____SEVEN____SIX____FOUR______FOUR____SIX______ONE__ or gp_EGW__ZERO____FOUR____NINE____NINE____SIX______FOUR____SIX______ONE__ or gp_EGW__ZERO____THREE____SEVEN____FOUR____NINE______FOUR____SIX______ONE__ or gp_EGW__ZERO____NINE____SEVEN____NINE____TWO______FOUR____SIX______ONE__ or gp_EGW__ZERO____NINE____SEVEN____NINE____ONE______FOUR____SIX______ONE__ or gp_EGV__NINE____FOUR____EIGHT____FIVE____ZERO______FOUR____SIX______ONE__ or gp_EGV__NINE____TWO____ZERO____SEVEN____FIVE______FOUR____SIX______ONE__ or gp_EGW__ZERO____FOUR____EIGHT____TWO____EIGHT______FOUR____SIX______ONE__

2. acyl-CoA oxidase
   a 2,3,4-saturated fatty acyl CoA + oxygen -> a trans-2-enoyl-CoA + hydrogen peroxide  (cytosol)
   Genes: gp_EGW__ZERO____FOUR____NINE____SIX____FOUR______FOUR____SIX______ONE__ or gp_EGW__ZERO____ZERO____EIGHT____TWO____EIGHT______FOUR____SIX______ONE__ or gp_EGW__ZERO____FOUR____SIX____SEVEN____THREE______FOUR____SIX______ONE__ or gp_EGW__ONE____ONE____TWO____ZERO____TWO______FOUR____SIX______ONE__ or gp_EGV__NINE____ONE____FIVE____NINE____NINE______FOUR____SIX______ONE__ or gp_EGW__ZERO____ZERO____EIGHT____TWO____THREE______FOUR____SIX______ONE__

3. enoyl-CoA hydratase
   a trans-2-enoyl-CoA + H2O -> a 2,3,4-saturated (3S)-3-hydroxyacyl-CoA  (cytosol)
   Genes: gp_EGV__NINE____FIVE____EIGHT____FOUR____TWO______FOUR____SIX______ONE__ or gp_EGW__ZERO____NINE____SEVEN____FOUR____FIVE______FOUR____SIX______ONE__ or gp_EGV__NINE____FIVE____EIGHT____FOUR____THREE______FOUR____SIX______ONE__ or gp_EGW__ONE____ZERO____ZERO____SEVEN____SIX______FOUR____SIX______ONE__ or gp_EGW__ONE____ONE____FOUR____SIX____THREE______FOUR____SIX______ONE__ or gp_EGV__NINE____SEVEN____NINE____FOUR____NINE______FOUR____SIX______ONE__ or gp_EGV__NINE____FIVE____NINE____ZERO____ZERO______FOUR____SIX______ONE__ or gp_EGW__ZERO____TWO____ZERO____NINE____TWO______FOUR____SIX______ONE__

4. 3-hydroxyacyl-CoA dehydrogenase
   a 2,3,4-saturated (3S)-3-hydroxyacyl-CoA + NAD+ -> a 2,3,4-saturated 3-oxoacyl-CoA + NADH + H+  (cytosol)
   Genes: gp_EGV__NINE____FIVE____EIGHT____FOUR____TWO______FOUR____SIX______ONE__ or gp_EGW__ONE____THREE____ONE____ONE____FOUR______FOUR____SIX______ONE__ or gp_EGV__NINE____FIVE____EIGHT____FOUR____THREE______FOUR____SIX______ONE__ or gp_EGW__ZERO____SEVEN____THREE____FOUR____NINE______FOUR____SIX______ONE__ or gp_EGW__ZERO____NINE____ZERO____NINE____EIGHT______FOUR____SIX______ONE__ or gp_EGW__ZERO____EIGHT____SIX____FIVE____SEVEN______FOUR____SIX______ONE__ or gp_EGV__NINE____ONE____FOUR____SIX____SEVEN______FOUR____SIX______ONE__ or gp_EGW__ZERO____TWO____THREE____THREE____ZERO______FOUR____SIX______ONE__ or gp_EGV__NINE____FIVE____NINE____ZERO____ZERO______FOUR____SIX______ONE__

5. 3-ketoacyl-CoA thiolase
   a 2,3,4-saturated 3-oxoacyl-CoA + CoA -> a 2,3,4-saturated fatty acyl CoA + acetyl-CoA  (cytosol)
   Genes: gp_EGW__ZERO____FIVE____SEVEN____THREE____TWO______FOUR____SIX______ONE__ or gp_EGV__NINE____FIVE____EIGHT____FOUR____TWO______FOUR____SIX______ONE__ or gp_EGW__ZERO____FIVE____SEVEN____THREE____THREE______FOUR____SIX______ONE__ or gp_EGW__ONE____FOUR____ONE____EIGHT____SIX______FOUR____SIX______ONE__ or gp_EGW__ZERO____ZERO____EIGHT____TWO____EIGHT______FOUR____SIX______ONE__ or gp_EGV__NINE____FIVE____EIGHT____FOUR____THREE______FOUR____SIX______ONE__ or gp_EGV__NINE____SEVEN____NINE____FIVE____ZERO______FOUR____SIX______ONE__ or gp_EGW__ZERO____ZERO____EIGHT____TWO____THREE______FOUR____SIX______ONE__

6. D-specific enoyl-CoA hydratase
   a (3R)-3-hydroxyacyl-CoA <-> a trans-2-enoyl-CoA + H2O  (cytosol)
   Genes: gp_EGW__ZERO____EIGHT____SIX____FIVE____SEVEN______FOUR____SIX______ONE__